SRR9275370.asm1 (Gibbons-Lab/2021_microbiome_course_data): Cell Wall/Membrane/Envelope Metabolism
Organism: an organism or community that the file does not name
3 reactions and 2 genes.
The model file names no subsystems; reactions are grouped by the subsystem or pathway that their identifiers have in BiGG, VMH, KEGG or MetaCyc, so a group may be only a fragment of its pathway.

reaction | equation | compartment | EC | gene rule | PMID
UDP-N-acetylglucosamine diphosphorylase | N-Acetyl-D-glucosamine 1-phosphate + UTP + H+ => Diphosphate + UDP-N-acetyl-D-glucosamine | cytosol | - | k141_55_11 | -
UDP-N-acetylglucosamine 1-carboxyvinyltransferase | Phosphoenolpyruvate + UDP-N-acetyl-D-glucosamine => Phosphate + UDP-N-acetyl-3-O-(1-carboxyvinyl)-D-glucosamine | cytosol | - | k141_9_25 | -
UDP-N-acetylglucosamine-N-acetylmuramyl-(pentapeptide)pyrophosphoryl-undecaprenol N-acetylglucosamine transferase | Undecaprenyl-diphospho-N-acetylmuramoyl-L-alanyl-gamma-D-glutamyl-L-lysyl-D-alanyl-D-alanine + UDP-N-acetyl-D-glucosamine <=> Undecaprenyl-diphospho-N-acetylmuramoyl-(N-acetylglucosamine)-L-alanyl-gamma-D-glutamyl-L-lysyl-D-alanyl-D-alanine + UDP + H+ | cytosol | - | - | -

Genes: k141_9_25, k141_55_11